Fatty acid oxidation in Helicobacter pylori NQ367
Subsystem of AGORA2 Helicobacter pylori NQ367, a genome-scale metabolic model of Helicobacter pylori NQ367, version 2.01. It holds 8 reactions and 5 genes.
Reactions are grouped by the subsystem they have in other AGORA2 strains.

reaction | equation | compartment | EC | gene rule | PMID
acetyl-CoA C-acyltransferase (butanoyl-CoA) (r) | Acetyl-CoA + Butanoyl-CoA <-> 3-Oxohexanoyl-CoA + Coenzyme A | cytoplasm | 2.3.1.16 | HPNQ367_RS06695 or HPNQ367_RS06695 or WP_001006936.1 | -
acetyl-CoA C-acyltransferase (hexanoyl-CoA) (r) | Acetyl-CoA + Hexanoyl-CoA (n-C6:0CoA) <-> 3-Oxooctanoyl-CoA + Coenzyme A | cytoplasm | 2.3.1.16 | HPNQ367_RS06695 | -
acetyl-CoA C-acyltransferase (octanoyl-CoA) (r) | Acetyl-CoA + Octanoyl-CoA (n-C8:0CoA) <-> 3-Oxodecanoyl-CoA + Coenzyme A | cytoplasm | 2.3.1.16 | HPNQ367_RS06695 | -
acetyl-CoA C-acyltransferase (decanoyl-CoA) (r) | Acetyl-CoA + Decanoyl-CoA (n-C10:0CoA) <-> 3-Oxododecanoyl-CoA + Coenzyme A | cytoplasm | 2.3.1.16 | HPNQ367_RS06695 | -
acetyl-CoA C-acyltransferase (dodecanoyl-CoA) (r) | Acetyl-CoA + Dodecanoyl-CoA (n-C12:0CoA) <-> 3-Oxotetradecanoyl-CoA + Coenzyme A | cytoplasm | 2.3.1.16 | HPNQ367_RS06695 | -
acetyl-CoA C-acyltransferase (tetradecanoyl-CoA) (r) | Acetyl-CoA + Tetradecanoyl-CoA (n-C14:0CoA) <-> 3-oxopalmitoyl-CoA(4-) + Coenzyme A | cytoplasm | 2.3.1.16 | HPNQ367_RS06695 | -
O-Acylcarnitine acylhydrolase | Water + O-Acylcarnitine <-> R total + L-Carnitine + proton | cytoplasm | - | WP_000542157.1 | -
Acetyl Coenzyme A Acp Transacylase | acyl carrier protein + Acetyl-CoA <-> Acetyl-ACP + Coenzyme A | cytoplasm | 2.3.1.38 | HPNQ367_RS06400 and HPNQ367_RS00940 | -